KBase model GCF_000018545.1: Pyruvate metabolism
Organism: Sinorhizobium fredii NGR234
9 reactions and 16 genes.
The model file names no subsystems; reactions are grouped by the subsystem or pathway that their identifiers have in BiGG, VMH, KEGG or MetaCyc, so a group may be only a fragment of its pathway.

reaction | equation | compartment | EC | gene rule | PMID
rxn01053_c0: (S)-lactaldehyde:NAD+ oxidoreductase | H2O + NAD + L-Lactaldehyde <-> NADH + 2 H+ + L-Lactate | cytosol | 1.2.1.-, 1.2.1.21, 1.2.1.22 | (NGR_c24110 and NGR_c32950) or NGR_c02430 or NGR_b14320 | -
rxn00145_c0: (S)-Lactate:ferricytochrome-c 2-oxidoreductase | 2 Cytochrome c3+ + L-Lactate <-> Pyruvate + 2 H+ + 2 Cytochrome c2+ | cytosol | 1.1.2.3 | NGR_c23940 | -
rxn00151_c0: ATP:pyruvate,phosphate phosphotransferase | ATP + Phosphate + Pyruvate <-> PPi + AMP + Phosphoenolpyruvate + 2 H+ | cytosol | 2.7.9.1 | NGR_c05620 | -
rxn00227_c0: Acetyl phosphate phosphohydrolase | H2O + Acetylphosphate -> Phosphate + Acetate + H+ | cytosol | 3.6.1.7 | NGR_b21490 | -
rxn01274_c0: (R)-S-Lactoylglutathione hydrolase | H2O + (R)-S-Lactoylglutathione -> GSH + H+ + D-Lactate | cytosol | 3.1.2.6 | NGR_b17640 and NGR_c25610 and NGR_b17600 and NGR_c27100 | -
rxn01834_c0: (R)-S-Lactoylglutathione methylglyoxal-lyase (isomerizing) | (R)-S-Lactoylglutathione <-> GSH + 2-Oxopropanal | cytosol | 4.4.1.5 | NGR_c14120 and NGR_c03740 | -
rxn00330_c0: acetyl-CoA:glyoxylate C-acetyltransferase (thioester-hydrolysing, carboxymethyl-forming) | H2O + Acetyl-CoA + Glyoxalate -> CoA + H+ + L-Malate | cytosol | 2.3.3.9, 4.1.3.2 | NGR_c34110 | -
rxn00159_c0: (S)-malate:NAD+ oxidoreductase (decarboxylating) | NAD + L-Malate -> NADH + CO2 + Pyruvate | cytosol | 1.1.1.38, 1.1.1.39 | NGR_c16880 | -
rxn00161_c0: (S)-Malate:NADP+ oxidoreductase(oxaloacetate-decarboxylating) | NADP + L-Malate -> NADPH + CO2 + Pyruvate | cytosol | 1.1.1.40 | NGR_c00300 | -

Genes: NGR_c23940, NGR_c24110, NGR_c32950, NGR_c02430, NGR_b14320, NGR_c05620, NGR_c16880, NGR_b21490, NGR_c00300, NGR_b17640, NGR_c25610, NGR_b17600, NGR_c27100, NGR_c34110, NGR_c14120, NGR_c03740